AGORA 1.03 Streptococcus lutetiensis 033: Terpenoid backbone biosynthesis
Organism: Streptococcus lutetiensis 033
7 reactions and 2 genes.

1. 1-deoxy-D-xylulose 5-phosphate synthase (DXPS), EC 2.2.1.7
   Glyceraldehyde 3-phosphate + H+ + pyruvate => CO2 + 1-deoxy-D-xylulose 5-phosphate  (cytosol)
   Genes: g.206799.CDS.1643

2. 1-deoxy-D-xylulose reductoisomerase (DXPRIi), EC 1.1.1.267
   1-deoxy-D-xylulose 5-phosphate + H+ + NADPH => 2-C-methyl-D-erythritol 4-phosphate + NADP+  (cytosol)

3. 2-C-methyl-D-erythritol 4-phosphate cytidylyltransferase (MEPCT), EC 2.7.7.60
   2-C-methyl-D-erythritol 4-phosphate + CTP + H+ => 4-(cytidine 5-diphospho)-2-C-methyl-D-erythritol + Diphosphate  (cytosol)

4. 4-(cytidine 5-diphospho)-2-C-methyl-D-erythritol kinase (CDPMEK), EC 2.7.1.148
   4-(cytidine 5-diphospho)-2-C-methyl-D-erythritol + ATP => 2-phospho-4-(cytidine 5-diphospho)-2-C-methyl-D-erythritol + ADP + H+  (cytosol)
   Genes: g.206799.CDS.392

5. 2-C-methyl-D-erythritol 2,4-cyclodiphosphate synthase (MECDPS), EC 4.6.1.12
   2-phospho-4-(cytidine 5-diphospho)-2-C-methyl-D-erythritol => 2-C-methyl-D-erythritol 2,4-cyclodiphosphate + CMP  (cytosol)

6. 2C-methyl-D-erythritol 2,4 cyclodiphosphate dehydratase (MECDPDH2)
   2-C-methyl-D-erythritol 2,4-cyclodiphosphate + NADH => 1-hydroxy-2-methyl-2-(E)-butenyl 4-diphosphate + H2O + NAD+  (cytosol)

7. 1-hydroxy-2-methyl-2-(E)-butenyl 4-diphosphate reductase (dmpp) (DMPPS), EC 1.17.1.2
   1-hydroxy-2-methyl-2-(E)-butenyl 4-diphosphate + H+ + NADH => Dimethylallyl diphosphate + H2O + NAD+  (cytosol)